Metabolic pathways - Paracoccus kondratievae (part 2 of 9)
KEGG pathway pkd01100
Organism: Paracoccus kondratievae (Prokaryotes > Bacteria > Alphaproteobacteria > Paracoccus)
Projected from a reference pathway through KEGG orthologs, so not all of it need apply to this organism.

De novo purine biosynthesis, PRPP + glutamine => IMP (module M00048, complete in this genome):
(10) 1-(5'-Phosphoribosyl)-5-amino-4-imidazolecarboxamide <=> 1-(5'-Phosphoribosyl)-5-formamido-4-imidazolecarboxamide. 10-Formyltetrahydrofolate + 1-(5'-Phosphoribosyl)-5-amino-4-imidazolecarboxamide <=> Tetrahydrofolate + 1-(5'-Phosphoribosyl)-5-formamido-4-imidazolecarboxamide (R04560, EC 2.1.2.3). Catalysed by phosphoribosylaminoimidazolecarboxamide formyltransferase / IMP cyclohydrolase: purH (F8A10_10820).
(11) 1-(5'-Phosphoribosyl)-5-formamido-4-imidazolecarboxamide <=> IMP. IMP + H2O <=> 1-(5'-Phosphoribosyl)-5-formamido-4-imidazolecarboxamide (R01127, EC 3.5.4.10). Catalysed by phosphoribosylaminoimidazolecarboxamide formyltransferase / IMP cyclohydrolase: purH.

Cobalamin biosynthesis, aerobic, uroporphyrinogen III => precorrin 2 => cobyrinate a,c-diamide (module M00925, complete in this genome):
(1) Uroporphyrinogen III <=> Precorrin 2. 2 S-Adenosyl-L-methionine + Uroporphyrinogen III <=> 2 S-Adenosyl-L-homocysteine + Precorrin 2 (R03194, EC 2.1.1.107). Catalysed by uroporphyrin-III C-methyltransferase: cobA (F8A10_01610), cobA (F8A10_09665).
(2) Precorrin 2 <=> Precorrin 3A. S-Adenosyl-L-methionine + Precorrin 2 <=> S-Adenosyl-L-homocysteine + Precorrin 3A + H+ (R03948, EC 2.1.1.130). Catalysed by precorrin-2/cobalt-factor-2 C20-methyltransferase: cobI (F8A10_01365).
(3) Precorrin 3A <=> Precorrin 3B. Precorrin 3A + Oxygen + NADH + H+ <=> Precorrin 3B + NAD+ + H2O (R05217, EC 1.14.13.83). Catalysed by precorrin-3B synthase: cobG (F8A10_01375).
(4) Precorrin 3B <=> Precorrin 4. S-Adenosyl-L-methionine + Precorrin 3B <=> S-Adenosyl-L-homocysteine + Precorrin 4 (R05180, EC 2.1.1.131). Catalysed by precorrin-3B C17-methyltransferase / cobalt-factor III methyltransferase: cobJ (F8A10_01360).
(5) Precorrin 4 <=> Precorrin 5. S-Adenosyl-L-methionine + Precorrin 4 <=> S-Adenosyl-L-homocysteine + Precorrin 5 (R05181, EC 2.1.1.133). Catalysed by precorrin-4/cobalt-precorrin-4 C11-methyltransferase: cobM (F8A10_01340).
(6) Precorrin 5 <=> Precorrin 6X. Precorrin 6X + Acetate + S-Adenosyl-L-homocysteine <=> Precorrin 5 + S-Adenosyl-L-methionine + H2O (R05219, EC 2.1.1.152). Catalysed by precorrin-6A synthase: F8A10_01330.
(7) Precorrin 6X <=> Precorrin 6Y. Precorrin 6Y + NADP+ <=> Precorrin 6X + NADPH + H+ (R05150, EC 1.3.1.54). Catalysed by precorrin-6A/cobalt-precorrin-6A reductase: F8A10_01355.
(8) Precorrin 6Y <=> Precorrin 8X. 2 S-Adenosyl-L-methionine + Precorrin 6Y <=> 2 S-Adenosyl-L-homocysteine + Precorrin 8X + CO2 (R05149, EC 2.1.1.132). Catalysed by precorrin-6B C5,15-methyltransferase / cobalt-precorrin-6B C5,C15-methyltransferase: cbiE (F8A10_01350).
(9) Precorrin 8X <=> Hydrogenobyrinate (R05177, EC 5.4.99.61). Catalysed by precorrin-8X/cobalt-precorrin-8 methylmutase: F8A10_01370.
(10) Hydrogenobyrinate <=> Hydrogenobyrinate a,c diamide. Hydrogenobyrinate + 2 L-Glutamine + 2 ATP + 2 H2O <=> Hydrogenobyrinate a,c diamide + 2 Orthophosphate + 2 L-Glutamate + 2 ADP (R05224, EC 6.3.5.9). Catalysed by cobyrinic acid a,c-diamide synthase: F8A10_01335.
(11) Hydrogenobyrinate a,c diamide <=> Cob(II)yrinate a,c diamide. Hydrogenobyrinate a,c diamide + Cobalt ion + ATP + H2O <=> Cob(II)yrinate a,c diamide + Orthophosphate + ADP + H+ (R05227, EC 6.6.1.2). Catalysed by cobaltochelatase CobN: cobN (F8A10_01380); cobaltochelatase CobS: cobS (F8A10_02855); cobaltochelatase CobT: cobT (F8A10_02850).

Glycolysis (Embden-Meyerhof pathway), glucose => pyruvate (module M00001, complete in this genome):
(1) alpha-D-Glucose <=> alpha-D-Glucose 6-phosphate. ATP + alpha-D-Glucose <=> ADP + alpha-D-Glucose 6-phosphate (R01786, EC 2.7.1.2). Catalysed by glucokinase: F8A10_10665.
(2) alpha-D-Glucose 6-phosphate <=> D-Fructose 6-phosphate. Reaction R13199 (F8A10_07510, F8A10_13940), as in step 9 of module M00004.
(3) D-Fructose 6-phosphate <=> D-Fructose 1,6-bisphosphate. ATP + D-Fructose 6-phosphate <=> ADP + D-Fructose 1,6-bisphosphate (R00756, EC 2.7.1.11). Catalysed by 6-phosphofructokinase 2: F8A10_04920.
(4) D-Fructose 1,6-bisphosphate <=> Glycerone phosphate + D-Glyceraldehyde 3-phosphate. Reaction R01068 (F8A10_19010, F8A10_07340), as in step 5 of module M00165.
(5) Glycerone phosphate <=> D-Glyceraldehyde 3-phosphate. Reaction R01015 (F8A10_06975), as in step 4 of module M00165.
(6) D-Glyceraldehyde 3-phosphate <=> 3-Phospho-D-glyceroyl phosphate. Reaction R01061 (gap), as in step 3 of module M00165.
(7) 3-Phospho-D-glyceroyl phosphate <=> 3-Phospho-D-glycerate. Reaction R01512 (pgk), as in step 2 of module M00165.
(8) 3-Phospho-D-glycerate <=> 2-Phospho-D-glycerate. 2-Phospho-D-glycerate <=> 3-Phospho-D-glycerate (R01518, EC 5.4.2.12). Catalysed by 2,3-bisphosphoglycerate-independent phosphoglycerate mutase: F8A10_01505.
(9) 2-Phospho-D-glycerate <=> Phosphoenolpyruvate. 2-Phospho-D-glycerate <=> Phosphoenolpyruvate + H2O (R00658, EC 4.2.1.11). Catalysed by enolase 1/2/3: F8A10_05360.
(10) Phosphoenolpyruvate <=> Pyruvate. ATP + Pyruvate <=> ADP + Phosphoenolpyruvate (R00200, EC 2.7.1.40). Catalysed by pyruvate kinase: pyk (F8A10_01225).

Lysine biosynthesis, succinyl-DAP pathway, aspartate => lysine (module M00016, complete in this genome):
(1) L-Aspartate <=> 4-Phospho-L-aspartate. ATP + L-Aspartate <=> ADP + 4-Phospho-L-aspartate (R00480, EC 2.7.2.4). Catalysed by aspartate kinase: F8A10_04255.
(2) 4-Phospho-L-aspartate <=> L-Aspartate 4-semialdehyde. L-Aspartate 4-semialdehyde + Orthophosphate + NADP+ <=> 4-Phospho-L-aspartate + NADPH + H+ (R02291, EC 1.2.1.11). Catalysed by aspartate-semialdehyde dehydrogenase: F8A10_11100.
(3) L-Aspartate 4-semialdehyde <=> (2S,4S)-4-Hydroxy-2,3,4,5-tetrahydrodipicolinate. L-Aspartate 4-semialdehyde + Pyruvate <=> (2S,4S)-4-Hydroxy-2,3,4,5-tetrahydrodipicolinate + H2O (R10147, EC 4.3.3.7). Catalysed by 4-hydroxy-tetrahydrodipicolinate synthase: F8A10_09330, F8A10_17745.
(4) (2S,4S)-4-Hydroxy-2,3,4,5-tetrahydrodipicolinate <=> 2,3,4,5-Tetrahydrodipicolinate. 2,3,4,5-Tetrahydrodipicolinate + NAD+ + H2O <=> (2S,4S)-4-Hydroxy-2,3,4,5-tetrahydrodipicolinate + NADH + H+ (R04198, EC 1.17.1.8). Catalysed by 4-hydroxy-tetrahydrodipicolinate reductase: F8A10_11215. Alternatively: 2,3,4,5-Tetrahydrodipicolinate + NADP+ + H2O <=> (2S,4S)-4-Hydroxy-2,3,4,5-tetrahydrodipicolinate + NADPH + H+ (R04199, EC 1.17.1.8). Catalysed by 4-hydroxy-tetrahydrodipicolinate reductase: F8A10_11215.
(5) 2,3,4,5-Tetrahydrodipicolinate <=> N-Succinyl-2-L-amino-6-oxoheptanedioate. Succinyl-CoA + 2,3,4,5-Tetrahydrodipicolinate + H2O <=> CoA + N-Succinyl-2-L-amino-6-oxoheptanedioate (R04365, EC 2.3.1.117). Catalysed by 2,3,4,5-tetrahydropyridine-2,6-dicarboxylate N-succinyltransferase: dapD (F8A10_01465).
(6) N-Succinyl-2-L-amino-6-oxoheptanedioate <=> N-Succinyl-LL-2,6-diaminoheptanedioate. N-Succinyl-LL-2,6-diaminoheptanedioate + 2-Oxoglutarate <=> N-Succinyl-2-L-amino-6-oxoheptanedioate + L-Glutamate (R04475, EC 2.6.1.17). Catalysed by acetylornithine/N-succinyldiaminopimelate aminotransferase: F8A10_03220.
(7) N-Succinyl-LL-2,6-diaminoheptanedioate <=> LL-2,6-Diaminoheptanedioate. N-Succinyl-LL-2,6-diaminoheptanedioate + H2O <=> Succinate + LL-2,6-Diaminoheptanedioate (R02734, EC 3.5.1.18). Catalysed by succinyl-diaminopimelate desuccinylase: F8A10_07940, dapE (F8A10_18535).
(8) LL-2,6-Diaminoheptanedioate <=> meso-2,6-Diaminoheptanedioate (R02735, EC 5.1.1.7). Catalysed by diaminopimelate epimerase: F8A10_16425.
(9) meso-2,6-Diaminoheptanedioate <=> L-Lysine. meso-2,6-Diaminoheptanedioate <=> L-Lysine + CO2 (R00451, EC 4.1.1.20). Catalysed by diaminopimelate decarboxylase: lysA (F8A10_03320), F8A10_05710.

Cobalamin biosynthesis, cobyrinate a,c-diamide => cobalamin (module M00122, complete in this genome):
(1) Cob(II)yrinate a,c diamide <=> Adenosyl cobyrinate a,c diamide. 2 ATP + 2 Cob(II)yrinate a,c diamide + [Reduced NADPH---hemoprotein reductase] <=> 2 Triphosphate + 2 Adenosyl cobyrinate a,c diamide + [Oxidized NADPH---hemoprotein reductase] (R12184, EC 2.5.1.17). Catalysed by cob(I)alamin adenosyltransferase: F8A10_01295; cob(I)alamin adenosyltransferase: cobO (F8A10_01395).
(2) Adenosyl cobyrinate a,c diamide <=> Adenosyl cobyrinate hexaamide. Adenosyl cobyrinate a,c diamide + 4 L-Glutamine + 4 ATP + 4 H2O <=> Adenosyl cobyrinate hexaamide + 4 L-Glutamate + 4 Orthophosphate + 4 ADP (R05225, EC 6.3.5.10). Catalysed by adenosylcobyric acid synthase: F8A10_05845.
(3) Adenosyl cobyrinate hexaamide <=> Adenosyl cobinamide. ATP + Adenosyl cobyrinate hexaamide + (R)-1-Aminopropan-2-ol <=> ADP + Orthophosphate + Adenosyl cobinamide (R07302, EC 6.3.1.10). Catalysed by cobalamin biosynthesis protein CobC: F8A10_02800; adenosylcobinamide-phosphate synthase: cobD (F8A10_11860).
(4) Adenosyl cobinamide <=> Adenosyl cobinamide phosphate. Adenosyl cobinamide + ATP <=> Adenosyl cobinamide phosphate + ADP (R05221, EC 2.7.1.156). Catalysed by adenosylcobinamide kinase / adenosylcobinamide-phosphate guanylyltransferase: cobU (F8A10_11375). Alternatively: Adenosyl cobinamide + GTP <=> Adenosyl cobinamide phosphate + GDP (R06558, EC 2.7.1.156). Catalysed by adenosylcobinamide kinase / adenosylcobinamide-phosphate guanylyltransferase: cobU.
  Alternative to steps 3-4: Adenosyl cobyrinate hexaamide <=> Adenosyl cobinamide phosphate. Adenosyl cobyrinate hexaamide + D-1-Aminopropan-2-ol O-phosphate + ATP <=> Adenosyl cobinamide phosphate + ADP + Orthophosphate (R06529, EC 6.3.1.10). Catalysed by cobalamin biosynthesis protein CobC: F8A10_02800; adenosylcobinamide-phosphate synthase: cobD.
(5) Adenosyl cobinamide phosphate <=> Adenosine-GDP-cobinamide. Adenosyl cobinamide phosphate + GTP <=> Adenosine-GDP-cobinamide + Diphosphate (R05222, EC 2.7.7.62). Catalysed by adenosylcobinamide kinase / adenosylcobinamide-phosphate guanylyltransferase: cobU.
(6) New starting compound: Dimethylbenzimidazole <=> N1-(5-Phospho-alpha-D-ribosyl)-5,6-dimethylbenzimidazole. Nicotinate D-ribonucleotide + Dimethylbenzimidazole <=> Nicotinate + N1-(5-Phospho-alpha-D-ribosyl)-5,6-dimethylbenzimidazole + H+ (R04148, EC 2.4.2.21). Catalysed by nicotinate-nucleotide--dimethylbenzimidazole phosphoribosyltransferase: cobT (F8A10_11370).
(7) N1-(5-Phospho-alpha-D-ribosyl)-5,6-dimethylbenzimidazole <=> alpha-Ribazole. N1-(5-Phospho-alpha-D-ribosyl)-5,6-dimethylbenzimidazole + H2O <=> alpha-Ribazole + Orthophosphate (R04594, EC 3.1.3.73). Catalysed by alpha-ribazole phosphatase: F8A10_11855.
(8) Adenosine-GDP-cobinamide + alpha-Ribazole <=> Cobamide coenzyme. Cobamide coenzyme + GMP <=> Adenosine-GDP-cobinamide + alpha-Ribazole (R05223, EC 2.7.8.26). Catalysed by adenosylcobinamide-GDP ribazoletransferase: cobS (F8A10_11365).

Pimeloyl-ACP biosynthesis, BioC-BioH pathway, malonyl-ACP => pimeloyl-ACP (module M00572, complete in this genome):
(1) Malonyl-[acyl-carrier protein] <=> Malonyl-[acp] methyl ester. S-Adenosyl-L-methionine + Malonyl-[acyl-carrier protein] <=> S-Adenosyl-L-homocysteine + Malonyl-[acp] methyl ester (R09543, EC 2.1.1.197). Catalysed by malonyl-CoA O-methyltransferase: F8A10_16335.
(2) Malonyl-[acp] methyl ester <=> 3-Ketoglutaryl-[acp] methyl ester. Malonyl-[acp] methyl ester + Malonyl-[acyl-carrier protein] <=> 3-Ketoglutaryl-[acp] methyl ester + CO2 + Acyl-carrier protein (R10115, EC 2.3.1.179, 2.3.1.41). Catalysed by 3-oxoacyl-[acyl-carrier-protein] synthase I: fabB; 3-oxoacyl-[acyl-carrier-protein] synthase II: fabF.
(3) 3-Ketoglutaryl-[acp] methyl ester <=> 3-Hydroxyglutaryl-[acp] methyl ester. 3-Ketoglutaryl-[acp] methyl ester + NADPH + H+ <=> 3-Hydroxyglutaryl-[acp] methyl ester + NADP+ (R10116, EC 1.1.1.100). Catalysed by 3-oxoacyl-[acyl-carrier protein] reductase: F8A10_01085, F8A10_05530, fabG, F8A10_20840.
(4) 3-Hydroxyglutaryl-[acp] methyl ester <=> Enoylglutaryl-[acp] methyl ester. 3-Hydroxyglutaryl-[acp] methyl ester <=> Enoylglutaryl-[acp] methyl ester + H2O (R10117, EC 4.2.1.59). Catalysed by 3-hydroxyacyl-[acyl-carrier-protein] dehydratase: fabZ.
(5) Enoylglutaryl-[acp] methyl ester <=> Glutaryl-[acp] methyl ester. Enoylglutaryl-[acp] methyl ester + NADPH + H+ <=> Glutaryl-[acp] methyl ester + NADP+ (R10118, EC 1.3.1.10). Catalysed by enoyl-[acyl-carrier protein] reductase I: fabI, F8A10_13040.
(6) Glutaryl-[acp] methyl ester <=> 3-Ketopimeloyl-[acp] methyl ester. Glutaryl-[acp] methyl ester + Malonyl-[acyl-carrier protein] <=> 3-Ketopimeloyl-[acp] methyl ester + CO2 + Acyl-carrier protein (R10119, EC 2.3.1.179, 2.3.1.41). Catalysed by 3-oxoacyl-[acyl-carrier-protein] synthase I: fabB; 3-oxoacyl-[acyl-carrier-protein] synthase II: fabF.
(7) 3-Ketopimeloyl-[acp] methyl ester <=> 3-Hydroxypimeloyl-[acp] methyl ester. 3-Ketopimeloyl-[acp] methyl ester + NADPH + H+ <=> 3-Hydroxypimeloyl-[acp] methyl ester + NADP+ (R10120, EC 1.1.1.100). Catalysed by 3-oxoacyl-[acyl-carrier protein] reductase: F8A10_01085, F8A10_05530, fabG, F8A10_20840.
(8) 3-Hydroxypimeloyl-[acp] methyl ester <=> Enoylpimeloyl-[acp] methyl ester. 3-Hydroxypimeloyl-[acp] methyl ester <=> Enoylpimeloyl-[acp] methyl ester + H2O (R10121, EC 4.2.1.59). Catalysed by 3-hydroxyacyl-[acyl-carrier-protein] dehydratase: fabZ.
(9) Enoylpimeloyl-[acp] methyl ester <=> Pimeloyl-[acyl-carrier protein] methyl ester. Enoylpimeloyl-[acp] methyl ester + NADPH + H+ <=> Pimeloyl-[acyl-carrier protein] methyl ester + NADP+ (R10122, EC 1.3.1.10). Catalysed by enoyl-[acyl-carrier protein] reductase I: fabI, F8A10_13040.
(10) Pimeloyl-[acyl-carrier protein] methyl ester <=> Pimeloyl-[acyl-carrier protein]. Pimeloyl-[acyl-carrier protein] methyl ester + H2O <=> Pimeloyl-[acyl-carrier protein] + Methanol (R09725, EC 3.1.1.85). Catalysed by pimeloyl-[acyl-carrier protein] methyl ester esterase: F8A10_16330.

Leucine degradation, leucine => acetoacetate + acetyl-CoA (module M00036, complete in this genome):
(1) L-Leucine <=> 4-Methyl-2-oxopentanoate. L-Leucine + 2-Oxoglutarate <=> 4-Methyl-2-oxopentanoate + L-Glutamate (R01090, EC 2.6.1.42). Catalysed by branched-chain amino acid aminotransferase: F8A10_09875.
(2) 4-Methyl-2-oxopentanoate + Enzyme N6-(lipoyl)lysine => [Dihydrolipoyllysine-residue (2-methylpropanoyl)transferase] S-(3-methylbutanoyl)dihydrolipoyllysine. 4-Methyl-2-oxopentanoate + Thiamin diphosphate <=> 3-Methyl-1-hydroxybutyl-ThPP + CO2 (R07601, EC 1.2.4.4). Catalysed by 2-oxoisovalerate dehydrogenase E1 component subunit alpha: F8A10_19855; 2-oxoisovalerate dehydrogenase E1 component subunit beta: F8A10_19860. Then: 3-Methyl-1-hydroxybutyl-ThPP + Enzyme N6-(lipoyl)lysine <=> [Dihydrolipoyllysine-residue (2-methylpropanoyl)transferase] S-(3-methylbutanoyl)dihydrolipoyllysine + Thiamin diphosphate (R07602, EC 1.2.4.4). Catalysed by 2-oxoisovalerate dehydrogenase E1 component subunit alpha: F8A10_19855; 2-oxoisovalerate dehydrogenase E1 component subunit beta: F8A10_19860.
(3) [Dihydrolipoyllysine-residue (2-methylpropanoyl)transferase] S-(3-methylbutanoyl)dihydrolipoyllysine <=> 3-Methylbutanoyl-CoA + Enzyme N6-(dihydrolipoyl)lysine. 3-Methylbutanoyl-CoA + Enzyme N6-(dihydrolipoyl)lysine <=> CoA + [Dihydrolipoyllysine-residue (2-methylpropanoyl)transferase] S-(3-methylbutanoyl)dihydrolipoyllysine (R04097, EC 2.3.1.168). Catalysed by 2-oxoisovalerate dehydrogenase E2 component (dihydrolipoyl transacylase): F8A10_19865.
(4) Enzyme N6-(dihydrolipoyl)lysine <=> Enzyme N6-(lipoyl)lysine. Reaction R07618 (lpdA), as in step 6 of module M00009.
(5) From the product of step 3: 3-Methylbutanoyl-CoA <=> 3-Methylcrotonyl-CoA. 3-Methylbutanoyl-CoA + FAD <=> 3-Methylcrotonyl-CoA + FADH2 (R04095, EC 1.3.8.4, 1.3.8.7). Catalysed by acyl-CoA dehydrogenase: F8A10_13525, F8A10_20325; isovaleryl-CoA dehydrogenase: F8A10_11850.
(6) 3-Methylcrotonyl-CoA <=> 3-Methylglutaconyl-CoA. ATP + 3-Methylcrotonyl-CoA + HCO3- <=> ADP + Orthophosphate + 3-Methylglutaconyl-CoA (R04138, EC 6.4.1.4). Catalysed by 3-methylcrotonyl-CoA carboxylase alpha subunit: F8A10_11820; 3-methylcrotonyl-CoA carboxylase beta subunit: F8A10_11830.
(7) 3-Methylglutaconyl-CoA <=> (S)-3-Hydroxy-3-methylglutaryl-CoA. (S)-3-Hydroxy-3-methylglutaryl-CoA <=> 3-Methylglutaconyl-CoA + H2O (R02085, EC 4.2.1.18). Catalysed by methylglutaconyl-CoA hydratase: F8A10_11805.
(8) (S)-3-Hydroxy-3-methylglutaryl-CoA <=> Acetoacetate. (S)-3-Hydroxy-3-methylglutaryl-CoA <=> Acetyl-CoA + Acetoacetate (R01360, EC 4.1.3.4). Catalysed by hydroxymethylglutaryl-CoA lyase: F8A10_11810.

Deoxyribonucleotide biosynthesis, ADP/GDP/CDP/UDP => dATP/dGTP/dCTP/dUTP (module M00053, complete in this genome):
(1) ADP <=> dADP. dADP + Thioredoxin disulfide + H2O <=> Thioredoxin + ADP (R02017, EC 1.17.4.1). Catalysed by ribonucleoside-diphosphate reductase alpha chain: nrdE (F8A10_06080), F8A10_06400, F8A10_14915; ribonucleoside-diphosphate reductase beta chain: nrdF (F8A10_06085).
(2) dADP <=> dATP. ATP + dADP <=> ADP + dATP (R01137, EC 2.7.4.6). Catalysed by nucleoside-diphosphate kinase: F8A10_12450.
(3) New starting compound: GDP <=> dGDP. dGDP + Thioredoxin disulfide + H2O <=> GDP + Thioredoxin (R02019, EC 1.17.4.1). Catalysed by ribonucleoside-diphosphate reductase alpha chain: nrdE, F8A10_06400, F8A10_14915; ribonucleoside-diphosphate reductase beta chain: nrdF.
(4) dGDP <=> dGTP. ATP + dGDP <=> ADP + dGTP (R01857, EC 2.7.4.6). Catalysed by nucleoside-diphosphate kinase: F8A10_12450.
(5) New starting compound: CDP <=> dCDP. dCDP + Thioredoxin disulfide + H2O <=> Thioredoxin + CDP (R02024, EC 1.17.4.1). Catalysed by ribonucleoside-diphosphate reductase alpha chain: nrdE, F8A10_06400, F8A10_14915; ribonucleoside-diphosphate reductase beta chain: nrdF.
(6) dCDP <=> dCTP. ATP + dCDP <=> ADP + dCTP (R02326, EC 2.7.4.6). Catalysed by nucleoside-diphosphate kinase: F8A10_12450.
(7) New starting compound: UDP <=> dUDP. dUDP + Thioredoxin disulfide + H2O <=> Thioredoxin + UDP (R02018, EC 1.17.4.1). Catalysed by ribonucleoside-diphosphate reductase alpha chain: nrdE, F8A10_06400, F8A10_14915; ribonucleoside-diphosphate reductase beta chain: nrdF.
(8) dUDP <=> dUTP. ATP + dUDP <=> ADP + dUTP (R02331, EC 2.7.4.6). Catalysed by nucleoside-diphosphate kinase: F8A10_12450.

PreQ1 biosynthesis, GTP => 7-Aminomethyl-7-deazaguanine (module M00988, complete in this genome):
(1) GTP <=> Formamidopyrimidine nucleoside triphosphate. GTP + H2O <=> Formamidopyrimidine nucleoside triphosphate (R00428, EC 3.5.4.16). Catalysed by GTP cyclohydrolase IB: F8A10_06935.
(2) Formamidopyrimidine nucleoside triphosphate <=> 2,5-Diaminopyrimidine nucleoside triphosphate. Formamidopyrimidine nucleoside triphosphate + H2O <=> 2,5-Diaminopyrimidine nucleoside triphosphate + Formate (R05046, EC 3.5.4.16). Catalysed by GTP cyclohydrolase IB: F8A10_06935.
(3) 2,5-Diaminopyrimidine nucleoside triphosphate <=> 2,5-Diamino-6-(5'-triphosphoryl-3',4'-trihydroxy-2'-oxopentyl)-amino-4-oxopyrimidine (R05048, EC 3.5.4.16). Catalysed by GTP cyclohydrolase IB: F8A10_06935.
(4) 2,5-Diamino-6-(5'-triphosphoryl-3',4'-trihydroxy-2'-oxopentyl)-amino-4-oxopyrimidine <=> 7,8-Dihydroneopterin 3'-triphosphate. 7,8-Dihydroneopterin 3'-triphosphate + H2O <=> 2,5-Diamino-6-(5'-triphosphoryl-3',4'-trihydroxy-2'-oxopentyl)-amino-4-oxopyrimidine (R04639, EC 3.5.4.16). Catalysed by GTP cyclohydrolase IB: F8A10_06935.
(5) 7,8-Dihydroneopterin 3'-triphosphate <=> 6-Carboxy-5,6,7,8-tetrahydropterin. 7,8-Dihydroneopterin 3'-triphosphate + H2O <=> 6-Carboxy-5,6,7,8-tetrahydropterin + Acetaldehyde + Triphosphate (R09959, EC 4.1.2.50). Catalysed by 6-pyruvoyltetrahydropterin/6-carboxytetrahydropterin synthase: queD (F8A10_19500).
(6) 6-Carboxy-5,6,7,8-tetrahydropterin <=> 7-Carboxy-7-carbaguanine. 6-Carboxy-5,6,7,8-tetrahydropterin <=> 7-Carboxy-7-carbaguanine + Ammonia (R10002, EC 4.3.99.3). Catalysed by 7-carboxy-7-deazaguanine synthase: queE (F8A10_19495).
(7) 7-Carboxy-7-carbaguanine <=> 7-Cyano-7-carbaguanine. 2 ATP + Ammonia + 7-Carboxy-7-carbaguanine <=> 2 AMP + 2 Diphosphate + 7-Cyano-7-carbaguanine (R09978, EC 6.3.4.20). Catalysed by 7-cyano-7-deazaguanine synthase: queC (F8A10_19505).
(8) 7-Cyano-7-carbaguanine <=> 7-Aminomethyl-7-carbaguanine. 7-Aminomethyl-7-carbaguanine + 2 NADP+ <=> 7-Cyano-7-carbaguanine + 2 NADPH + 2 H+ (R07605, EC 1.7.1.13). Catalysed by 7-cyano-7-deazaguanine reductase: queF (F8A10_19490).

Shikimate pathway, phosphoenolpyruvate + erythrose-4P => chorismate (module M00022, complete in this genome):
(1) Phosphoenolpyruvate + D-Erythrose 4-phosphate <=> 2-Dehydro-3-deoxy-D-arabino-heptonate 7-phosphate. Phosphoenolpyruvate + D-Erythrose 4-phosphate + H2O <=> 2-Dehydro-3-deoxy-D-arabino-heptonate 7-phosphate + Orthophosphate (R01826, EC 2.5.1.54). Catalysed by 3-deoxy-7-phosphoheptulonate synthase: F8A10_04405, F8A10_20385.
(2) 2-Dehydro-3-deoxy-D-arabino-heptonate 7-phosphate <=> 3-Dehydroquinate. 2-Dehydro-3-deoxy-D-arabino-heptonate 7-phosphate <=> 3-Dehydroquinate + Orthophosphate (R03083, EC 4.2.3.4). Catalysed by 3-dehydroquinate synthase: F8A10_05675.
(3) 3-Dehydroquinate <=> 3-Dehydroshikimate. 3-Dehydroquinate <=> 3-Dehydroshikimate + H2O (R03084, EC 4.2.1.10). Catalysed by 3-dehydroquinate dehydratase II: aroQ (F8A10_00405).
(4) 3-Dehydroshikimate <=> Shikimate. Shikimate + NADP+ <=> 3-Dehydroshikimate + NADPH + H+ (R02413, EC 1.1.1.25). Catalysed by shikimate dehydrogenase: F8A10_00050.
(5) Shikimate <=> Shikimate 3-phosphate. ATP + Shikimate <=> ADP + Shikimate 3-phosphate (R02412, EC 2.7.1.71). Catalysed by shikimate kinase: F8A10_05670.
(6) Shikimate 3-phosphate <=> 5-O-(1-Carboxyvinyl)-3-phosphoshikimate. Phosphoenolpyruvate + Shikimate 3-phosphate <=> Orthophosphate + 5-O-(1-Carboxyvinyl)-3-phosphoshikimate (R03460, EC 2.5.1.19). Catalysed by 3-phosphoshikimate 1-carboxyvinyltransferase: aroA (F8A10_02640).
(7) 5-O-(1-Carboxyvinyl)-3-phosphoshikimate <=> Chorismate. 5-O-(1-Carboxyvinyl)-3-phosphoshikimate <=> Chorismate + Orthophosphate (R01714, EC 4.2.3.5). Catalysed by chorismate synthase: aroC (F8A10_07105).

UDP-MurNAc biosynthesis, Fru-6P => UDP-MurNAc (module M00995, complete in this genome):
(1) D-Fructose 6-phosphate <=> D-Glucosamine 6-phosphate. L-Glutamine + D-Fructose 6-phosphate <=> L-Glutamate + D-Glucosamine 6-phosphate (R00768, EC 2.6.1.16). Catalysed by glutamine---fructose-6-phosphate transaminase (isomerizing): F8A10_01670, glmS (F8A10_02480).
(2) D-Glucosamine 6-phosphate <=> alpha-D-Glucosamine 1-phosphate. alpha-D-Glucosamine 1-phosphate <=> D-Glucosamine 6-phosphate (R02060, EC 5.4.2.10). Catalysed by phosphoglucosamine mutase: F8A10_02075.
(3) alpha-D-Glucosamine 1-phosphate <=> N-Acetyl-alpha-D-glucosamine 1-phosphate. Acetyl-CoA + alpha-D-Glucosamine 1-phosphate <=> CoA + N-Acetyl-alpha-D-glucosamine 1-phosphate (R05332, EC 2.3.1.157). Catalysed by bifunctional UDP-N-acetylglucosamine pyrophosphorylase / glucosamine-1-phosphate N-acetyltransferase: glmU (F8A10_02475).
(4) N-Acetyl-alpha-D-glucosamine 1-phosphate <=> UDP-N-acetyl-alpha-D-glucosamine. UTP + N-Acetyl-alpha-D-glucosamine 1-phosphate <=> Diphosphate + UDP-N-acetyl-alpha-D-glucosamine (R00416, EC 2.7.7.23). Catalysed by bifunctional UDP-N-acetylglucosamine pyrophosphorylase / glucosamine-1-phosphate N-acetyltransferase: glmU.
(5) UDP-N-acetyl-alpha-D-glucosamine <=> UDP-N-acetyl-3-(1-carboxyvinyl)-D-glucosamine. Phosphoenolpyruvate + UDP-N-acetyl-alpha-D-glucosamine <=> UDP-N-acetyl-3-(1-carboxyvinyl)-D-glucosamine + Orthophosphate (R00660, EC 2.5.1.7). Catalysed by UDP-N-acetylglucosamine 1-carboxyvinyltransferase: murA (F8A10_07565).
(6) UDP-N-acetyl-3-(1-carboxyvinyl)-D-glucosamine <=> UDP-N-acetylmuramate. UDP-N-acetylmuramate + NAD+ <=> UDP-N-acetyl-3-(1-carboxyvinyl)-D-glucosamine + NADH + H+ (R03191, EC 1.3.1.98). Catalysed by UDP-N-acetylmuramate dehydrogenase: murB (F8A10_14165). Alternatively: UDP-N-acetylmuramate + NADP+ <=> UDP-N-acetyl-3-(1-carboxyvinyl)-D-glucosamine + NADPH + H+ (R03192, EC 1.3.1.98). Catalysed by UDP-N-acetylmuramate dehydrogenase: murB.

Methylcitrate cycle (module M00982, complete in this genome):
(1) Oxaloacetate + Propanoyl-CoA <=> 2-Methylcitrate. 2-Methylcitrate + CoA <=> Propanoyl-CoA + Oxaloacetate + H2O (R00931, EC 2.3.3.5). Catalysed by 2-methylcitrate synthase: prpC.
(2) 2-Methylcitrate <=> 2-Methyl-trans-aconitate. Reaction R11263. No gene is listed for this step.
(3) 2-Methyl-trans-aconitate <=> (Z)-But-2-ene-1,2,3-tricarboxylate. Reaction R11264. No gene is listed for this step.
  Alternative to steps 2-3: 2-Methylcitrate <=> (Z)-But-2-ene-1,2,3-tricarboxylate. 2-Methylcitrate <=> (Z)-But-2-ene-1,2,3-tricarboxylate + H2O (R04424, EC 4.2.1.79). Catalysed by 2-methylcitrate dehydratase: F8A10_15135.
(4) (Z)-But-2-ene-1,2,3-tricarboxylate <=> (2S,3R)-3-Hydroxybutane-1,2,3-tricarboxylate. (2S,3R)-3-Hydroxybutane-1,2,3-tricarboxylate <=> (Z)-But-2-ene-1,2,3-tricarboxylate + H2O (R04425, EC 4.2.1.99). Catalysed by aconitate hydratase A / 2-methylisocitrate dehydratase: acnA.
(5) (2S,3R)-3-Hydroxybutane-1,2,3-tricarboxylate <=> Succinate. (2S,3R)-3-Hydroxybutane-1,2,3-tricarboxylate <=> Pyruvate + Succinate (R00409, EC 4.1.3.30). Catalysed by methylisocitrate lyase: F8A10_15125.
(6) Succinate <=> Fumarate. Reaction R02164 (F8A10_02195, sdhB, sdhC, sdhD), as in step 8 of module M00009.
(7) Fumarate <=> (S)-Malate. Reaction R01082 (fumC), as in step 9 of module M00009.
(8) (S)-Malate <=> Oxaloacetate. Reaction R00342 (mdh), as in step 10 of module M00009.

Tryptophan biosynthesis, chorismate => tryptophan (module M00023, complete in this genome):
(1) Chorismate <=> Anthranilate. Chorismate + Ammonia <=> Anthranilate + Pyruvate + H2O (R00985, EC 4.1.3.27). Catalysed by anthranilate synthase component I: F8A10_03135; anthranilate synthase component II: F8A10_03115. Alternatively: Chorismate + L-Glutamine <=> Anthranilate + Pyruvate + L-Glutamate (R00986, EC 4.1.3.27). Catalysed by anthranilate synthase component I: F8A10_03135; anthranilate synthase component II: F8A10_03115.
(2) Anthranilate <=> N-(5-Phospho-D-ribosyl)anthranilate. N-(5-Phospho-D-ribosyl)anthranilate + Diphosphate <=> Anthranilate + 5-Phospho-alpha-D-ribose 1-diphosphate (R01073, EC 2.4.2.18). Catalysed by anthranilate phosphoribosyltransferase: trpD (F8A10_03110).
(3) N-(5-Phospho-D-ribosyl)anthranilate <=> 1-(2-Carboxyphenylamino)-1-deoxy-D-ribulose 5-phosphate (R03509, EC 5.3.1.24). Catalysed by phosphoribosylanthranilate isomerase: F8A10_12340.
(4) 1-(2-Carboxyphenylamino)-1-deoxy-D-ribulose 5-phosphate <=> Indoleglycerol phosphate. 1-(2-Carboxyphenylamino)-1-deoxy-D-ribulose 5-phosphate <=> Indoleglycerol phosphate + CO2 + H2O (R03508, EC 4.1.1.48). Catalysed by indole-3-glycerol phosphate synthase: trpC (F8A10_03100).
(5) Indoleglycerol phosphate <=> L-Tryptophan. L-Serine + Indoleglycerol phosphate <=> L-Tryptophan + D-Glyceraldehyde 3-phosphate + H2O (R02722, EC 4.2.1.20). Catalysed by tryptophan synthase alpha chain: F8A10_00810; tryptophan synthase beta chain: trpB (F8A10_12330).

Pyrimidine degradation, uracil => beta-alanine, thymine => 3-aminoisobutanoate (module M00046, complete in this genome):
(1) Uracil <=> 5,6-Dihydrouracil. 5,6-Dihydrouracil + NAD+ <=> Uracil + NADH + H+ (R00977, EC 1.3.1.1). Catalysed by dihydropyrimidine dehydrogenase (NAD+) subunit PreT: F8A10_17150; dihydropyrimidine dehydrogenase (NAD+) subunit PreA: preA (F8A10_17155).
(2) 5,6-Dihydrouracil <=> 3-Ureidopropionate. 5,6-Dihydrouracil + H2O <=> 3-Ureidopropionate (R02269, EC 3.5.2.2). Catalysed by dihydropyrimidinase: hydA (F8A10_17175).
(3) 3-Ureidopropionate <=> beta-Alanine. 3-Ureidopropionate + H2O <=> beta-Alanine + CO2 + Ammonia (R00905, EC 3.5.1.6). Catalysed by beta-ureidopropionase / N-carbamoyl-L-amino-acid hydrolase: F8A10_12945, F8A10_17170.
(4) New starting compound: Thymine <=> (R)-5,6-Dihydrothymine. (R)-5,6-Dihydrothymine + NAD+ <=> Thymine + NADH + H+ (R11026, EC 1.3.1.1). Catalysed by dihydropyrimidine dehydrogenase (NAD+) subunit PreT: F8A10_17150; dihydropyrimidine dehydrogenase (NAD+) subunit PreA: preA.
(5) (R)-5,6-Dihydrothymine <=> (R)-3-Ureidoisobutyrate. (R)-5,6-Dihydrothymine + H2O <=> (R)-3-Ureidoisobutyrate (R03055, EC 3.5.2.2). Catalysed by dihydropyrimidinase: hydA.
(6) (R)-3-Ureidoisobutyrate <=> (R)-3-Amino-2-methylpropanoate. (R)-3-Ureidoisobutyrate + H2O <=> (R)-3-Amino-2-methylpropanoate + CO2 + Ammonia (R04666, EC 3.5.1.6). Catalysed by beta-ureidopropionase / N-carbamoyl-L-amino-acid hydrolase: F8A10_12945, F8A10_17170.

Pyrimidine deoxyribonucleotide biosynthesis, UDP => dTTP (module M00938, complete in this genome):
(1) UDP <=> dUDP. Reaction R02018 (nrdE, F8A10_06400, F8A10_14915, nrdF), as in step 7 of module M00053.
(2) dUDP <=> dUTP. Reaction R02331 (F8A10_12450), as in step 8 of module M00053.
(3) dUTP <=> dUMP. dUTP + H2O <=> dUMP + Diphosphate (R02100, EC 3.6.1.23). Catalysed by dUTP diphosphatase: F8A10_07485.
(4) dUMP <=> dTMP. 5,10-Methylenetetrahydrofolate + dUMP + NADPH + H+ <=> Tetrahydrofolate + dTMP + NADP+ (R06613, EC 2.1.1.148). Catalysed by thymidylate synthase (FAD): F8A10_13090.
(5) dTMP <=> dTDP. ATP + dTMP <=> ADP + dTDP (R02094, EC 2.7.4.9). Catalysed by dTMP kinase: tmk (F8A10_03075).
(6) dTDP <=> dTTP. ATP + dTDP <=> ADP + dTTP (R02093, EC 2.7.4.6). Catalysed by nucleoside-diphosphate kinase: F8A10_12450.

Adenine ribonucleotide degradation, AMP => Urate (module M00958, complete in this genome):
(1) AMP <=> IMP. Reaction R00181. No gene is listed for this step.
